AGORA2 Escherichia coli LF82: Xenobiotics metabolism
Organism: Escherichia coli LF82
36 reactions and 45 genes.

- 2-Aryl-2-methylmalonate + H+ <-> 2-Arylpropionate + CO2 in the cytosol. 2-Aryl-2-methylmalonate carboxy-lyase, encoded by LF82_RS12375 or WP_001283506.1.
- Aldophosphamide + H+ + NADH <-> Alcophosphamide + NAD+ in the cytosol. alcophosphamide:NAD+ oxidoreductase, encoded by LF82_RS03200 or LF82_RS07610 or LF82_RS18850 or WP_001442090.1 or WP_044069665.1 or WP_000234754.1 or LF82_RS01685 or WP_001058819.1 or LF82_RS22915 or WP_000737366.1 or LF82_RS20460 or LF82_RS06605.
- H2O + NAD+ + o-Formylbenzoic acid <-> 2 H+ + NADH + Phthalate in the cytosol. 2-carboxybenzaldehyde dehydrogenase, encoded by WP_000799949.1 or WP_001289179.1 or LF82_RS17980.
- Cyclohexylamine + H2O + O2 -> Cyclohexanone + Hydrogen peroxide + Ammonium in the cytosol. Cyclohexylamine:oxygen oxidoreductase (deaminating), encoded by WP_001094477.1 or LF82_RS13290.
- H2O + 2,5-Pyrroledione <-> H+ + Maleamate in the cytosol. cyclic-imide amidohydrolase (decyclicizing), encoded by WP_001264435.1.
- cis-3-Chloro-2-propene-1-ol + NAD+ <-> cis-3-Chloroallyl aldehyde + H+ + NADH in the cytosol. cis-3-Chloro-2-propene-1-ol:NAD+ oxidoreductase, encoded by WP_044069665.1 or WP_001442090.1 or WP_000234754.1 or LF82_RS01685 or LF82_RS03200 or LF82_RS07610 or LF82_RS18850 or LF82_RS22915 or WP_001058819.1 or LF82_RS06605 or LF82_RS20460 or WP_000737366.1.
- Cephalosporin C + H2O <-> Acetate + Deacetylcephalosporin C + H+ in the cytosol. Cephalosporin-C acetylhdrolase, encoded by WP_001298606.1.
- 3,4-Dichloroaniline + Malonyl-CoA <-> N-(3,4-Dichlorophenyl)-malonamate + CoA in the cytosol. Malonyl-CoA:3,4-dichloroaniline N-malonyltransferase, encoded by LF82_RS07540 or WP_000187876.1.
- Dichloromethane + H2O <-> 2 Hydrochloric Acid + formaldehyde in the cytosol. Dichloromethane chloride-lyase (chloride-hydrolysing), encoded by WP_000281703.1 or LF82_RS16075 or LF82_RS19960.
- formaldehyde + Mycothiol + NAD+ <-> H+ + NADH + S-Formylmycothiol in the cytosol. formaldehyde:NAD+ oxidoreductase (mycothiol-formylating), encoded by WP_001289179.1 or WP_000799949.1 or LF82_RS17980.
- 5,6-Dihydro-5-fluorouracil + H2O <-> alpha-Fluoro-beta-ureidopropionic acid + H+ in the cytosol. 5,6-dihydro-5-fluorouracil amidohydrolase, encoded by LF82_RS22305.
- 5-Deoxy-5-fluorocytidine + H2O + H+ <-> 5-Deoxy-5-fluorouridine + Ammonium in the cytosol. 5-deoxy-5-fluorocytidine aminohydrolase, encoded by LF82_RS02605.
- H2O + N-Formimino-L-aspartate <-> N-Formyl-L-aspartate + Ammonium in the cytosol. N-Formimino-L-aspartate iminohydrolase, encoded by LF82_RS02535.
- 5-Fluorodeoxyuridine + ATP <-> 5-Fluorodeoxyuridine monophosphate + ADP in the cytosol. ATP:5-fluorodeoxyuridine 5-phosphotransferase, encoded by WP_001173653.1.
- Fluoroacetaldehyde + L-threonine <-> 4-Fluoro-L-threonine + Acetaldehyde in the cytosol. fluoroacetaldehyde:L-threonine aldehydetransferase, encoded by WP_000237951.1.
- 5-Fluorouridine + ATP <-> 5-Fluorouridine monophosphate + ADP in the cytosol. ATP:5-fluorouridine 5-phosphotransferase, encoded by LF82_RS14525 or WP_000808360.1.
- 5-Fluorouracil + H+ + 5-Phospho-alpha-D-ribose 1-diphosphate <-> 5-Fluorouridine monophosphate + Diphosphate in the cytosol. 5-fluorouridine monophosphate:diphosphate phospho-alpha-D-ribosyl-transferase, encoded by WP_000334221.1 or LF82_RS12150.
- ATP + Guanidinoethyl methyl phosphate <-> ADP + H+ + N-Phosphoguanidinoethyl methyl phosphate in the cytosol. ATP:guanidinoethyyl-methyl-phosphate phosphotransferase, encoded by WP_001296288.1 or LF82_RS12920.
- 4-Hydroxybenzoylformate + H+ <-> 4-Hydroxybenzaldehyde (iJN746) + CO2 in the cytosol. 4-Hydroxybenzoylformate carboxy-lyase, encoded by LF82_RS09355.
- Chloral Hydrate + H+ + NADH -> Trichloroethanol + H2O + NAD+ in the cytosol. Trichloroethanol:NAD+ Oxidoreductase (EC 1.1.1.1), encoded by LF82_RS22915 or WP_001058819.1 or LF82_RS06605 or LF82_RS20460 or WP_000737366.1 or LF82_RS07610 or LF82_RS03200 or LF82_RS18850 or WP_044069665.1 or WP_001442090.1 or LF82_RS01685 or WP_000234754.1.
- 2-Hydroxy-4-hydroxymethyl-benzaldehyde + H2O + NAD+ <-> 4-Hydroxymethylsalicylate + 2 H+ + NADH in the cytosol. 4-Hydroxymethylsalicylaldehyde: NAD+ Oxidoreductase, encoded by WP_000799949.1 or WP_001289179.1 or LF82_RS17980.
- 1-Hydroxy-2-naphthaldehyde + H2O + NAD+ <-> 1-Hydroxy-2-naphthoate + 2 H+ + NADH in the cytosol. 1-Hydroxy-2-naphthaldehyde: NAD+ Oxidoreductase, encoded by WP_000799949.1 or WP_001289179.1 or LF82_RS17980.
- 6-Oxo-2-hydroxycyclohexane-1-carboxyl-CoA + H2O <-> 3-Hydroxypimelyl-CoA + H+ in the cytosol. 2-hydroxy-6-oxocyclohexane-1-carbonyl-CoA hydrolase (decyclizing), encoded by LF82_RS01765 or LF82_RS11350 or WP_000419068.1.
- 4-Hydroxy-5-phenyltetrahydro-1,3-oxazin-2-one + NAD+ <-> 5-Phenyl-1,3-oxazinane-2,4-dione + H+ + NADH in the cytosol. 4-hydroxy-5-phenyltetrahydro-1,3-oxazin-2-one:NAD+ oxidoreductase, encoded by WP_001442090.1 or WP_044069665.1 or WP_000234754.1 or LF82_RS01685 or LF82_RS03200 or LF82_RS07610 or LF82_RS18850 or LF82_RS22915 or WP_001058819.1 or LF82_RS06605 or WP_000737366.1 or LF82_RS20460.
- 3-Isopropylbut-3-enoyl-CoA + H2O <-> 3-Isopropylbut-3-enoic acid + CoA + 2 H+ in the cytosol. 3-Isopropylbut-3-enoyl-CoA thioesterase, encoded by LF82_RS11350 or LF82_RS01765 or WP_000419068.1.
- 2-Oxocyclohexane-1-carbonyl-CoA + H2O <-> 2 H+ + Pimeloyl-CoA in the cytosol. 2-Ketocyclohexane-1-carboxyl-CoA Hydrolase, encoded by LF82_RS11350 or LF82_RS01765 or WP_000419068.1.
- ATP + Deoxy-5-methylcytidylate <-> 5-Methyldeoxycytidine diphosphate + ADP in the cytosol. ATP:5-methyldeoxycytidine-5-phosphate phosphotransferase, encoded by WP_000224573.1.
- H2O + 2-Hydroxy-3-methylbenzaldehyde + NAD+ <-> 3-Methylsalicylate + 2 H+ + NADH in the cytosol. 3-Methylsalicylaldehyde: NAD+ Oxidoreductase, encoded by LF82_RS17980 or WP_000799949.1 or WP_001289179.1.
- 1-Naphthaldehyde + H2O + NAD+ <-> alpha-Naphthoic acid + 2 H+ + NADH in the cytosol. 1-Naphthaldehyde: NAD+ Oxidoreductase, encoded by WP_001289179.1 or WP_000799949.1 or LF82_RS17980.
- 2-Naphthaldehyde + H2O + NAD+ <-> beta-Naphthoic acid + 2 H+ + NADH in the cytosol. 2-Naphthaldehyde: NAD+ Oxidoreductase, encoded by WP_000799949.1 or WP_001289179.1 or LF82_RS17980.
- H2O + Penicillin <-> H+ + Penicilloic acid in the cytosol. Penicillin hydrolase, encoded by LF82_RS22305.
- H2O + Penicillin G -> Benzylpenicilloic acid + H+ in the cytosol. Penicillin G Hydrolase, encoded by LF82_RS22305.
- 2-Phenyl-1,3-propanediol monocarbamate + NAD+ <-> 3-Carbamoyl-2-phenylpropionaldehyde + H+ + NADH in the cytosol. 2-phenyl-1,3-propanediol monocarbamate:NAD+ oxidoreductase, encoded by LF82_RS07610 or LF82_RS03200 or LF82_RS18850 or WP_044069665.1 or WP_001442090.1 or WP_000234754.1 or LF82_RS01685 or LF82_RS22915 or WP_001058819.1 or LF82_RS06605 or WP_000737366.1 or LF82_RS20460.
- NAD+ + trans-3-Chloro-2-propene-1-ol <-> H+ + NADH + trans-3-Chloroallyl aldehyde in the cytosol. trans-3-Chloro-2-propene-1-ol:NAD+ oxidoreductase, encoded by WP_000737366.1 or LF82_RS20460 or LF82_RS06605 or WP_001058819.1 or LF82_RS22915 or LF82_RS01685 or WP_000234754.1 or WP_044069665.1 or WP_001442090.1 or LF82_RS18850 or LF82_RS03200 or LF82_RS07610.
- 6-Thioinosine 5-monophosphate + H2O + NAD+ <-> 6-Thioxanthine 5-monophosphate + H+ + NADH in the cytosol. 6-thioinosine 5-monophosphate:NAD+ oxidoreductase, encoded by WP_001296289.1.
- ATP + Viomycin <-> ADP + H+ + O-Phosphoviomycin in the cytosol. ATP:viomycin O-phosphotransferase, encoded by WP_000002899.1 or LF82_RS21385.